Cardiolipin Biosynthesis CL(13:0/i-16:0/17:0/a-17:0) (SMP0198022)

Organism: Homo sapiens
Category: Metabolite Pathway / Metabolic

Summary:
Cardiolipin (CL) is an important component of the inner mitochondrial membrane where it constitutes about 20% of the total lipid composition. It is essential for the optimal function of numerous enzymes that are involved in mitochondrial energy metabolism (Wikipedia). Cardiolipin biosynthesis occurs mainly in the mitochondria, but there also exists an alternative synthesis route for CDP-diacylglycerol that takes place in the endoplasmic reticulum. This second route may supplement this pathway. All membrane-localized enzymes are coloured dark green in the image. First, dihydroxyacetone phosphate (or glycerone phosphate) from glycolysis is used by the cytosolic enzyme glycerol-3-phosphate dehydrogenase [NAD(+)] to synthesize sn-glycerol 3-phosphate. Second, the mitochondrial outer membrane enzyme glycerol-3-phosphate acyltransferase esterifies an acyl-group to the sn-1 position of sn-glycerol 3-phosphate to form 1-acyl-sn-glycerol 3-phosphate (lysophosphatidic acid or LPA). Third, the enzyme 1-acyl-sn-glycerol-3-phosphate acyltransferase converts LPA into phosphatidic acid (PA or 1,2-diacyl-sn-glycerol 3-phosphate) by esterifying an acyl-group to the sn-2 position of the glycerol backbone. PA is then transferred to the inner mitochondrial membrane to continue cardiolipin synthesis. Fourth, magnesium-dependent phosphatidate cytidylyltransferase catalyzes the conversion of PA into CDP-diacylglycerol. Fifth, CDP-diacylglycerol--glycerol-3-phosphate 3-phosphatidyltransferase synthesizes phosphatidylglycerophosphate (PGP). Sixth, phosphatidylglycerophosphatase and protein-tyrosine phosphatase dephosphorylates PGP to form phosphatidylglycerol (PG). Last, cardiolipin synthase catalyzes the synthesis of cardiolipin by transferring a phosphatidyl group from a second CDP-diacylglycerol to PG. It requires a divalent metal cation cofactor.

References:
PMID 16678169, PMID 21173190, PMID 22409430, PMID 16460752, PMID 24549054, PMID 7772607, PMID 14702039, PMID 17974005